Ribosome biogenesis in eukaryotes - Pteropus vampyrus (Indian flying fox)
KEGG pathway pgig03008
Organism: Pteropus vampyrus (Indian flying fox) (Eukaryotes > Animals > Mammals > Chiroptera)
Genes are placed on KEGG's reference pathway by orthology. The organism may not use every step.
Class: Genetic Information Processing > Translation

Ribosomes are the cellular factories responsible for making proteins. In eukaryotes, ribosome biogenesis involves the production and correct assembly of four rRNAs and about 80 ribosomal proteins. It requires hundreds of factors not present in the mature particle. In the absence of these proteins, ribosome biogenesis is stalled and cell growth is terminated even under optimal growth conditions. The primary pre-rRNA transcript is assembled into the 90S pre-ribosome, which contains both 40S and 60S assembly factors. Within this complex, the pre-rRNA is cleaved. pre-60S ribosomes are subjected to several sequential processing steps in the nucleoplasm involving numerous assembly intermediates before it is exported to the cytoplasm and matured into the 60S ribosomal subunit. The pre-40S ribosome is matured to the small ribosomal subunit in the cytoplasm by cleavage.

Genes
  POP1 (120595707): LOW QUALITY PROTEIN: ribonucleases P/MRP protein subunit POP1 [K01164; EC 3.1.26.5]
  120607096: 18S ribosomal RNA [K01979]
  120581670: large subunit 5S ribosomal RNA [K01981]
  120583084: large subunit 5.8S ribosomal RNA [K01986]
  CSNK2A1 (120603501): casein kinase II subunit alpha [K03097; EC 2.7.11.1]
  CSNK2A2 (120617345): casein kinase II subunit alpha' isoform X1 [K03097; EC 2.7.11.1]
  CSNK2B (120618929): casein kinase II subunit beta [K03115]
  EIF6 (120603587): translation initiation factor 6 [K03264]
  POP5 (120606793): ribonuclease P/MRP protein subunit POP5 [K03537; EC 3.1.26.5]
  POP4 (120617220): ribonuclease P protein subunit p29 isoform X1 [K03538; EC 3.1.26.5]
  RPP30 (120609325): ribonuclease P protein subunit p30 isoform X1 [K03539; EC 3.1.26.5]
  DROSHA (120586230): LOW QUALITY PROTEIN: ribonuclease 3 [K03685; EC 3.1.26.3]
  GTPBP4 (120608976): nucleolar GTP-binding protein [K06943]
  RIOK1 (120607673): RIO kinase 1 [K07178; EC 2.7.11.1]
  RIOK2 (120612571): RIO kinase 2 [K07179; EC 2.7.11.1]
  NMD3 (120598528): 60S ribosomal export protein NMD3 isoform X1 [K07562]
  RAN (120615984): GTP-binding nuclear protein Ran [K07936]
  RCL1 (120619288): RNA 3'-terminal phosphate cyclase-like protein [K11108]
  GAR1 (120591240): H/ACA ribonucleoprotein complex subunit 1 [K11128]
  NHP2 (120616583): H/ACA ribonucleoprotein complex subunit 2 [K11129]
  NOP10 (120587238): H/ACA ribonucleoprotein complex subunit 3 [K11130]
  DKC1 (120605920): H/ACA ribonucleoprotein complex subunit 4 [K11131; EC 5.4.99.-]
  NOB1 (120593903): RNA-binding protein NOB1 isoform X1 [K11883]
  XRN1 (120613813): 5'-3' exoribonuclease 1 isoform X1 [K12618; EC 3.1.13.-]
  XRN2 (120611842): 5'-3' exoribonuclease 2 [K12619; EC 3.1.13.-]
  SNU13 (120602953): U4/U6 small nuclear ribonucleoprotein SNU13 [K12845]
  REXO2 (120622011): oligoribonuclease [K13288; EC 3.1.-.-]
  120586014: nuclear RNA export factor 2-like [K14284]
  120589522: nuclear RNA export factor 2-like [K14284]
  NXF3 (120598056): nuclear RNA export factor 3 [K14284]
  NXF1 (120600831): nuclear RNA export factor 1 isoform X1 [K14284]
  NXT1 (120587000): NTF2-related export protein 1 [K14285]
  NXT2 (120616364): NTF2-related export protein 2 isoform X1 [K14285]
  XPO1 (120621607): exportin-1 isoform X1 [K14290]
  120581405: small nucleolar RNA U3 [K14483]
  120621354: small nucleolar RNA U3 [K14483]
  120621356: small nucleolar RNA U3 [K14483]
  NAT10 (120605749): N-acetyltransferase 10 [K14521; EC 2.3.1.-]
  RPP38 (120614627): ribonuclease P protein subunit p38 [K14523; EC 3.1.26.5]
  RPP25 (120597814): ribonuclease P protein subunit p25 [K14525; EC 3.1.26.5]
  RPP25L (120612896): ribonuclease P protein subunit p25-like protein [K14525; EC 3.1.26.5]
  POP7 (120591571): ribonuclease P protein subunit p20 isoform X1 [K14527; EC 3.1.26.5]
  RPP40 (120607692): ribonuclease P protein subunit p40 isoform X1 [K14530; EC 3.1.26.5]
  EFL1 (120599286): ribosome assembly protein 1 [K14536; EC 3.6.5.-]
  GNL2 (120593294): nuclear GTP-binding protein [K14537]
  GNL3L (120593563): nuclear GTP-binding protein [K14538]
  GNL3 (120606325): nuclear GTP-binding protein [K14538]
  LSG1 (120592980): large subunit GTPase 1 [K14539; EC 3.6.1.-]
  NOL6 (120612910): U3 small nucleolar RNA-associated protein 22 [K14544]
  RRP7A (120602924): ribosomal RNA-processing protein 7 [K14545]
  WDR43 (120621816): U3 small nucleolar RNA-associated protein 5 [K14546]
  UTP4 (120593866): U3 small nucleolar RNA-associated protein 4 [K14548]
  UTP15 (120598919): U3 small nucleolar RNA-associated protein 15 [K14549]
  HEATR1 (120592581): U3 small nucleolar RNA-associated protein 10 [K14550]
  WDR75 (120587453): NET1-associated nuclear protein 1 (U3 small nucleolar RNA-associated protein 17) [K14552]
  UTP18 (120588973): U3 small nucleolar RNA-associated protein 18 [K14553]
  WDR36 (120590811): U3 small nucleolar RNA-associated protein 21 [K14554]
  TBL3 (120620242): U3 small nucleolar RNA-associated protein 13 [K14555]
  WDR3 (120585104): U3 small nucleolar RNA-associated protein 12 [K14556]
  UTP6 (120620928): U3 small nucleolar RNA-associated protein 6 [K14557]
  PWP2 (120598639): periodic tryptophan protein 2 [K14558]
  MPHOSPH10 (120595335): U3 small nucleolar ribonucleoprotein protein MPP10 isoform X1 [K14559]
  IMP3 (120597916): U3 small nucleolar ribonucleoprotein protein IMP3 [K14560]
  IMP4 (120607370): U3 small nucleolar ribonucleoprotein protein IMP4 [K14561]
  TCOF1 (120581552): Treacher Collins syndrome protein [K14562]
  FBL (120595984): rRNA 2'-O-methyltransferase fibrillarin [K14563; EC 2.1.1.-]
  FBLL1 (120614628): rRNA 2'-O-methyltransferase fibrillarin [K14563; EC 2.1.1.-]
  NOP56 (120603470): nucleolar protein 56 [K14564]
  NOP58 (120587544): nucleolar protein 58 [K14565]
  FCF1 (120619502): U3 small nucleolar RNA-associated protein 24 [K14566]
  UTP14A (120604309): U3 small nucleolar RNA-associated protein 14 [K14567]
  EMG1 (120611677): rRNA small subunit pseudouridine methyltransferase Nep1 [K14568; EC 2.1.1.260]
  BMS1 (120594582): ribosome biogenesis protein BMS1 [K14569]
  REXO1 (120583651): RNA exonuclease [K14570; EC 3.1.-.-]
  REXO5 (120584566): RNA exonuclease [K14570; EC 3.1.-.-]
  NVL (120619138): ribosome biogenesis ATPase [K14571]
  MDN1 (120594880): midasin [K14572]
  RBM28 (120600977): nucleolar protein 4 [K14573]
  SBDS (120591730): ribosome maturation protein SDO1 [K14574]
  SPATA5 (120616224): ATPase family gene 2 protein homolog A [K14575]
  AK6 (120608258): adenylate kinase isoenzyme 6 isoform X1 [K18532; EC 2.7.4.3]
